B_wexlerae (DriesClose/Validation-PaRMMoSaHN): anteiso-branched-chain fatty acid biosynthesis
Organism: an organism or community that the file does not name
63 reactions and 12 genes.

- 2-Oxoglutarate + L-Leucine <-> L-Glutamate + 4MOP in the cytosol. L-Leucine:2-oxoglutarate aminotransferase (EC 2.6.1.42), encoded by KMAKEL_03075. KEGG R01090; MetaNetX MNXR96229.
- 2-Oxoglutarate + L-Valine <-> L-Glutamate + 3-Methyl-2-oxobutanoate in the cytosol. L-Valine:2-oxoglutarate aminotransferase (EC 2.6.1.42), encoded by KMAKEL_03075. KEGG R01214; MetaNetX MNXR96230.
- 2-Oxoglutarate + L-Isoleucine <-> L-Glutamate + 3MOP in the cytosol. L-Isoleucine:2-oxoglutarate aminotransferase (EC 2.6.1.42), encoded by KMAKEL_03075. KEGG R02199; MetaNetX MNXR96228.
- H+ + NADH + (2E)-Dodecenoyl-[acp] -> NAD + Dodecanoyl-ACP in the cytosol. Dodecanoyl-[acyl-carrier protein]:malonyl-CoA C-acyltransferase(decarboxylating, oxoacyl- and enoyl-reducing) (EC 1.3.1.9), encoded by KMAKEL_01520 or KMAKEL_20850. KEGG R04724; MetaNetX MNXR109080.
- H+ + Dodecanoyl-ACP + Malonyl-acyl-carrierprotein- -> CO2 + 3-oxotetradecanoyl-acp + ACP in the cytosol. dodecanoyl-[acyl-carrier-protein]:malonyl-[acyl-carrier-protein] C-acyltransferase (decarboxylating) (EC 2.3.1.179, 2.3.1.41), encoded by KMAKEL_15480 or KMAKEL_19550 or KMAKEL_19555 or KMAKEL_20850. KEGG R04726; MetaNetX MNXR109082.
- NADP + HMA <-> H+ + NADPH + 3-oxotetradecanoyl-acp in the cytosol. (3R)-3-Hydroxytetradecanoyl-[acyl-carrier-protein]:NADP+ oxidoreductase (EC 1.1.1.100), encoded by KMAKEL_15475 or KMAKEL_20850 or KMAKEL_20910. KEGG R04566; MetaNetX MNXR94944.
- H2O + Dodecanoyl-ACP -> H+ + ACP + ddca in the cytosol. Dodecanoyl-[acyl-carrier-protein] hydrolase (EC 3.1.2.21), encoded by KMAKEL_13390 or KMAKEL_16875 or KMAKEL_19135. KEGG R04014; MetaNetX MNXR108591.
- (R)-3-Hydroxybutanoyl-[acyl-carrier protein] -> H2O + But-2-enoyl-[acyl-carrier protein] in the cytosol. (3R)-3-Hydroxybutanoyl-[acyl-carrier-protein] hydro-lyase (EC 4.2.1.59, 4.2.1.58, 4.2.1.60, 4.2.1.61), encoded by KMAKEL_15490. KEGG R04428; MetaNetX MNXR94886.
- H+ + NADH + But-2-enoyl-[acyl-carrier protein] -> NAD + Butyryl-ACP in the cytosol. Butyryl-[acyl-carrier protein]:malonyl-CoA C-acyltransferase(decarboxylating, oxoacyl- and enoyl-reducing) (EC 1.3.1.9), encoded by KMAKEL_01520 or KMAKEL_20850. KEGG R04429; MetaNetX MNXR108883.
- H+ + Butyryl-ACP + Malonyl-acyl-carrierprotein- -> CO2 + 3-Oxohexanoyl-[acp] + ACP in the cytosol. butyryl-[acyl-carrier protein]:malonyl-[acyl-carrier-protein] C-acyltransferase (decarboxylating) (EC 2.3.1.179, 2.3.1.41), encoded by KMAKEL_15480 or KMAKEL_19550 or KMAKEL_19555 or KMAKEL_20850. KEGG R04952; MetaNetX MNXR109245.
- NADP + D-3-Hydroxyhexanoyl-[acp] <-> H+ + NADPH + 3-Oxohexanoyl-[acp] in the cytosol. (3R)-3-Hydroxyhexanoyl-[acyl-carrier-protein]:NADP+ oxidoreductase (EC 1.1.1.100), encoded by KMAKEL_15475 or KMAKEL_20850 or KMAKEL_20910. KEGG R04953; MetaNetX MNXR94952.
- (R)-3-Hydroxyacyl-[acyl-carrier protein] <-> H2O + But-2-enoyl-[acyl-carrier protein] in the cytosol. 3-hydroxyacyl-[acyl-carrier-protein] dehydratase (n-C4:0) (EC 4.2.1.59, 4.2.1.58, 4.2.1.60, 4.2.1.61), encoded by KMAKEL_15490.
- D-3-Hydroxyhexanoyl-[acp] <-> H2O + (2E)-Hexenoyl-[acp] in the cytosol. (3R)-3-Hydroxybutanoyl-[acyl-carrier-protein] hydro-lyase (EC 2.3.1.86), encoded by KMAKEL_15490 or KMAKEL_20850. KEGG R04954; MetaNetX MNXR94887.
- H+ + NADH + (2E)-Hexenoyl-[acp] -> NAD + Hexanoyl-ACP in the cytosol. Hexanoyl-[acyl-carrier protein]:malonyl-CoA C-acyltransferase(decarboxylating, oxoacyl- and enoyl-reducing) (EC 1.3.1.9), encoded by KMAKEL_01520 or KMAKEL_20850. KEGG R04955; MetaNetX MNXR109246.
- H+ + Hexanoyl-ACP + Malonyl-acyl-carrierprotein- -> CO2 + 3-oxooctanoyl-acp + ACP in the cytosol. hexanoyl-[acyl-carrier protein]:malonyl-[acyl-carrier-protein] C-acyltransferase (decarboxylating) (EC 2.3.1.179, 2.3.1.41), encoded by KMAKEL_15480 or KMAKEL_19550 or KMAKEL_19555 or KMAKEL_20850. KEGG R04957; MetaNetX MNXR109248.
- NADP + (R)-3-Hydroxyoctanoyl-[acyl-carrier protein] <-> H+ + NADPH + 3-oxooctanoyl-acp in the cytosol. (3R)-3-Hydroxyoctanoyl-[acyl-carrier-protein]:NADP+ oxidoreductase (EC 1.1.1.100), encoded by KMAKEL_15475 or KMAKEL_20850 or KMAKEL_20910. KEGG R04536; MetaNetX MNXR94953.
- H+ + NADPH + (2E)-Hexenoyl-[acp] -> NADP + Hexanoyl-ACP in the cytosol. Hexanoyl-[acyl-carrier protein]:oxoacyl- and enoyl-reducing and thioester-hydrolysing) (EC 2.3.1.86, 2.3.1.85), encoded by KMAKEL_20850. KEGG R04956; MetaNetX MNXR109247.
- R-3-hydroxypalmitoyl-acyl-carrierprotein- <-> H2O + (2E)-Hexadecenoyl-[acp] in the cytosol. (3R)-3-Hydroxypalmitoyl-[acyl-carrier-protein] hydro-lyase (EC 2.3.1.86), encoded by KMAKEL_15490 or KMAKEL_20850. KEGG R04544; MetaNetX MNXR94881.
- H+ + NADH + (2E)-Hexadecenoyl-[acp] -> NAD + hexadecanoyl-acp in the cytosol. Hexadecanoyl-[acyl-carrier protein]:malonyl-CoA C-acyltransferase(decarboxylating, oxoacyl- and enoyl-reducing) (EC 1.3.1.9), encoded by KMAKEL_01520 or KMAKEL_20850. KEGG R04969; MetaNetX MNXR109258.
- H+ + NADPH + (2E)-Hexadecenoyl-[acp] -> NADP + hexadecanoyl-acp in the cytosol. Hexadecanoyl-[acyl-carrier protein:malonyl-CoA C-acyltransferase(decarboxylating, oxoacyl- and enoyl-reducing and thioester-hydrolysing) (EC 2.3.1.86, 2.3.1.85), encoded by KMAKEL_20850. KEGG R04970; MetaNetX MNXR109259.
- H+ + NADH + (2E)-Hexadecenoyl-[acp] -> NAD + Palmitoyl-ACP in the cytosol. trans hexadecenoyl-[acp] reductase (EC 1.3.1.9), encoded by KMAKEL_01520.
- H+ + NADPH + (2E)-Hexadecenoyl-[acp] <-> NADP + Palmitoyl-ACP in the cytosol. trans hexadecenoyl-[acp] reductase (NADPH, B-specific) (EC 1.3.1.10, 1.3.1.104, 1.3.1.39), no gene assigned.
- (R)-3-Hydroxyoctanoyl-[acyl-carrier protein] -> H2O + (2E)-Octenoyl-[acp] in the cytosol. (3R)-3-Hydroxybutanoyl-[acyl-carrier-protein] hydro-lyase (EC 2.3.1.86), encoded by KMAKEL_15490 or KMAKEL_20850. KEGG R04537; MetaNetX MNXR94888.
- H+ + NADH + (2E)-Octenoyl-[acp] -> NAD + Octanoyl-ACP in the cytosol. Octanoyl-[acyl-carrier protein]:malonyl-CoA C-acyltransferase(decarboxylating, oxoacyl- and enoyl-reducing) (EC 1.3.1.9), encoded by KMAKEL_01520 or KMAKEL_20850. KEGG R04958; MetaNetX MNXR109249.
- H+ + Octanoyl-ACP + Malonyl-acyl-carrierprotein- -> CO2 + 3-oxodecanoyl-acp + ACP in the cytosol. Octanoyl-[acyl-carrier protein]:malonyl-[acyl-carrier-protein] C-acyltransferase (decarboxylating) (EC 2.3.1.179, 2.3.1.41), encoded by KMAKEL_15480 or KMAKEL_19550 or KMAKEL_19555 or KMAKEL_20850. KEGG R04960; MetaNetX MNXR109251.
- H+ + NADPH + 3-oxodecanoyl-acp -> NADP + (R)-3-Hydroxydecanoyl-[acyl-carrier protein] in the cytosol. (3R)-3-Hydroxydecanoyl-[acyl-carrier-protein]:NADP+ oxidoreductase (EC 1.1.1.100), encoded by KMAKEL_15475 or KMAKEL_20850 or KMAKEL_20910. KEGG R04534; MetaNetX MNXR94941.
- (R)-3-Hydroxydecanoyl-[acyl-carrier protein] <-> H2O + (2E)-Decenoyl-[acp] in the cytosol. (3R)-3-Hydroxybutanoyl-[acyl-carrier-protein] hydro-lyase (EC 2.3.1.86), encoded by KMAKEL_15490 or KMAKEL_20850. KEGG R04535; MetaNetX MNXR94876.
- H+ + NADH + (2E)-Decenoyl-[acp] -> NAD + Decanoyl-ACP in the cytosol. Decanoyl-[acyl-carrier protein]:malonyl-CoA C-acyltransferase(decarboxylating, oxoacyl- and enoyl-reducing) (EC 1.3.1.9), encoded by KMAKEL_01520 or KMAKEL_20850. KEGG R04961; MetaNetX MNXR109252.
- H+ + Decanoyl-ACP + Malonyl-acyl-carrierprotein- -> CO2 + 3-oxododecanoyl-acp + ACP in the cytosol. Decanoyl-[acyl-carrier protein]:malonyl-[acyl-carrier-protein] C-acyltransferase (decarboxylating) (EC 2.3.1.179, 2.3.1.41), encoded by KMAKEL_15480 or KMAKEL_19550 or KMAKEL_19555 or KMAKEL_20850. KEGG R04963; MetaNetX MNXR109254.
- NADP + D-3-Hydroxydodecanoyl-[acp] <-> H+ + NADPH + 3-oxododecanoyl-acp in the cytosol. (3R)-3-Hydroxydodecanoyl-[acyl-carrier-protein]:NADP+ oxidoreductase (EC 1.1.1.100), encoded by KMAKEL_15475 or KMAKEL_20850 or KMAKEL_20910. KEGG R04964; MetaNetX MNXR94942.
- H2O + Decanoyl-ACP -> H+ + ACP + Decanoate in the cytosol. fatty-acyl-ACP hydrolase (EC 3.1.2.14), no gene assigned. KEGG R08158; MetaNetX MNXR111735.
- H+ + NADPH + (2E)-Decenoyl-[acp] -> NADP + Decanoyl-ACP in the cytosol. Decanoyl-[acyl-carrier protein]:malonyl-CoA C-acyltransferase(decarboxylating, oxoacyl- and enoyl-reducing and thioester-hydrolysing) (EC 2.3.1.86, 2.3.1.85), encoded by KMAKEL_20850. KEGG R04962; MetaNetX MNXR109253.
- H2O + Octanoyl-ACP -> H+ + ACP + octanoate in the cytosol. fatty-acyl-ACP hydrolase (EC 3.1.2.14), no gene assigned. KEGG R08157; MetaNetX MNXR111734.
- H+ + NADPH + (2E)-Octenoyl-[acp] -> NADP + Octanoyl-ACP in the cytosol. Octanoyl-[acyl-carrier protein]:malonyl-CoA C-acyltransferase(decarboxylating, oxoacyl- and enoyl-reducing and thioester-hydrolysing) (EC 2.3.1.86, 2.3.1.85), encoded by KMAKEL_20850. KEGG R04959; MetaNetX MNXR109250.
- HMA <-> H2O + (2E)-Tetradecenoyl-[acp] in the cytosol. (3R)-3-Hydroxypalmitoyl-[acyl-carrier-protein] hydro-lyase (EC 2.3.1.86), encoded by KMAKEL_15490 or KMAKEL_20850. KEGG R04568; MetaNetX MNXR94879.
- H+ + NADH + (2E)-Tetradecenoyl-[acp] -> NAD + Myristoyl-ACP in the cytosol. Tetradecanoyl-[acyl-carrier protein]:malonyl-CoA C-acyltransferase(decarboxylating, oxoacyl- and enoyl-reducing) (EC 1.3.1.9), encoded by KMAKEL_01520 or KMAKEL_20850. KEGG R04966; MetaNetX MNXR109255.
- H+ + Myristoyl-ACP + Malonyl-acyl-carrierprotein- -> CO2 + 3-oxohexadecanoyl-acp + ACP in the cytosol. Tetradecanoyl-[acyl-carrier protein]:malonyl-[acyl-carrier-protein] C-acyltransferase (decarboxylating) (EC 2.3.1.179, 2.3.1.41), encoded by KMAKEL_15480 or KMAKEL_19550 or KMAKEL_19555 or KMAKEL_20850. KEGG R04968; MetaNetX MNXR109257.
- NADP + R-3-hydroxypalmitoyl-acyl-carrierprotein- <-> H+ + NADPH + 3-oxohexadecanoyl-acp in the cytosol. (3R)-3-Hydroxypalmitoyl-[acyl-carrier-protein]:NADP+ oxidoreductase (EC 1.1.1.100), encoded by KMAKEL_15475 or KMAKEL_20850 or KMAKEL_20910. KEGG R04543; MetaNetX MNXR94946.
- H2O + Myristoyl-ACP -> H+ + ACP + Myristic acid in the cytosol. fatty-acyl-ACP hydrolase (EC 3.1.2.14), no gene assigned. KEGG R08159; MetaNetX MNXR111736.
- H+ + NADPH + (2E)-Tetradecenoyl-[acp] -> NADP + Myristoyl-ACP in the cytosol. Tetradecanoyl-[acyl-carrier protein]:malonyl-CoA C-acyltransferase(decarboxylating, oxoacyl- and enoyl-reducing and thioester-hydrolysing) (EC 2.3.1.86, 2.3.1.85), encoded by KMAKEL_20850. KEGG R04967; MetaNetX MNXR109256.
- NADP + (R)-3-Hydroxybutanoyl-[acyl-carrier protein] <-> H+ + NADPH + Acetoacetyl-ACP in the cytosol. (3R)-3-Hydroxybutanoyl-[acyl-carrier protein]:NADP+ oxidoreductase (EC 1.1.1.100), encoded by KMAKEL_15475 or KMAKEL_20850 or KMAKEL_20910. KEGG R04533; MetaNetX MNXR94951.
- H+ + Malonyl-acyl-carrierprotein- + Acetyl-ACP -> CO2 + Acetoacetyl-ACP + ACP in the cytosol. Acyl-[acyl-carrier-protein]:malonyl-[acyl-carrier-protein] C-acyltransferase (decarboxylating) (EC 2.3.1.179, 2.3.1.41), encoded by KMAKEL_15480 or KMAKEL_19550 or KMAKEL_19555 or KMAKEL_20850. KEGG R04355; MetaNetX MNXR100912.
- H+ + NADPH + (2E)-Dodecenoyl-[acp] -> NADP + Dodecanoyl-ACP in the cytosol. Dodecanoyl-[acyl-carrier protein]: malonyl-CoA C-acyltransferase(decarboxylating, oxoacyl- and enoyl-reducing and thioester-hydrolysing) (EC 2.3.1.86, 2.3.1.85), encoded by KMAKEL_20850. KEGG R04725; MetaNetX MNXR109081.
- H+ + NADH + trans-2,3-Dehydroacyl-[acyl-carrier protein] -> NAD + Acyl-[acyl-carrier protein] in the cytosol. acyl-[acyl-carrier-protein]:NAD+ oxidoreductase (EC 1.3.1.9), encoded by KMAKEL_01520. KEGG R01403; MetaNetX MNXR106970.
- H+ + NADPH + trans-2,3-Dehydroacyl-[acyl-carrier protein] -> NADP + Acyl-[acyl-carrier protein] in the cytosol. Acyl-[acyl-carrier protein]:NADP+ oxidoreductase (A-specific) (EC 1.3.1.10, 1.3.1.104, 1.3.1.39), no gene assigned. KEGG R01404; MetaNetX MNXR106971.
- R-3-hydroxypalmitoyl-acyl-carrierprotein- <-> H2O + 2-Hexadecenoyl-[acyl-carrier protein] in the cytosol. (3R)-3-Hydroxypalmitoyl-[acyl-carrier protein] hydro-lyase (EC 4.2.1.59, 4.2.1.58, 4.2.1.60, 4.2.1.61), encoded by KMAKEL_15490.
- H+ + NADH + (2E)-Octadecenoyl-[acp] -> NAD + Stearoyl-[acyl-carrier protein] in the cytosol. rxn07579 (EC 1.3.1.9), encoded by KMAKEL_01520. KEGG R07765; MetaNetX MNXR111353.
- H2O + Stearoyl-[acyl-carrier protein] -> H+ + ACP + ocdca in the cytosol. RXN-9548 (EC 3.1.2.14), no gene assigned.
- H+ + NADPH + 3-oxo-cis-dodec-5-enoyl-[acyl-carrier protein] <-> NADP + (R)-3-hydroxy-cis-dodec-5-enoyl-[acyl-carrier protein] in the cytosol. 3-oxoacyl-[acyl-carrier-protein] reductase (n-C12:1) (EC 1.1.1.100), encoded by KMAKEL_15475 or KMAKEL_20910.
- (R)-3-hydroxy-cis-dodec-5-enoyl-[acyl-carrier protein] -> H2O + trans-3-cis-5-dodecenoyl-[acyl-carrier protein] in the cytosol. 3-hydroxyacyl-[acyl-carrier-protein] dehydratase (n-C12:1) (EC 4.2.1.59, 4.2.1.58, 4.2.1.60, 4.2.1.61), encoded by KMAKEL_15490.
- H+ + NADH + trans-3-cis-5-dodecenoyl-[acyl-carrier protein] <-> NAD + cis-dodec-5-enoyl-[acyl-carrier protein] in the cytosol. enoyl-[acyl-carrier-protein] reductase (NADH) (n-C12:1) (EC 1.3.1.9), encoded by KMAKEL_01520.
- H+ + NADPH + 3-oxo-cis-myristol-7-eoyl-[acyl-carrier protein] <-> NADP + (R)-3-hydroxy-cis-myristol-7-eoyl-[acyl-carrier protein] in the cytosol. 3-oxoacyl-[acyl-carrier-protein] reductase (n-C14:1) (EC 1.1.1.100), encoded by KMAKEL_15475 or KMAKEL_20910.
- (R)-3-hydroxy-cis-myristol-7-eoyl-[acyl-carrier protein] -> H2O + trans-3-cis-7-myristoleoyl-[acyl-carrier protein] in the cytosol. 3-hydroxyacyl-[acyl-carrier-protein] dehydratase (n-C14:1) (EC 4.2.1.59, 4.2.1.58, 4.2.1.60, 4.2.1.61), encoded by KMAKEL_15490.
- H+ + NADH + trans-3-cis-7-myristoleoyl-[acyl-carrier protein] <-> NAD + Tetradecenoyl-ACP in the cytosol. enoyl-[acyl-carrier-protein] reductase (NADH) (n-C14:1) (EC 1.3.1.9), encoded by KMAKEL_01520.
- H+ + NADPH + 3-oxo-cis-palm-9-eoyl-[acyl-carrier protein] <-> NADP + (R)-3-hydroxy-cis-palm-9-eoyl-[acyl-carrier protein] in the cytosol. 3-oxoacyl-[acyl-carrier-protein] reductase (n-C16:1) (EC 1.1.1.100), encoded by KMAKEL_15475 or KMAKEL_20910.
- (R)-3-hydroxy-cis-palm-9-eoyl-[acyl-carrier protein] -> H2O + trans-3-cis-9-palmitoleoyl-[acyl-carrier protein] in the cytosol. 3-hydroxyacyl-[acyl-carrier-protein] dehydratase (n-C16:1) (EC 4.2.1.59, 4.2.1.58, 4.2.1.60, 4.2.1.61), encoded by KMAKEL_15490.
- H+ + NADH + trans-3-cis-9-palmitoleoyl-[acyl-carrier protein] <-> NAD + Hexadecenoyl-ACP in the cytosol. enoyl-[acyl-carrier-protein] reductase (NADH) (n-C16:1) (EC 1.3.1.9), encoded by KMAKEL_01520.
- H+ + NADPH + 3-Oxooctadecanoyl-[acyl-carrier protein] <-> NADP + R-3-Hydroxyoctadecanoyl-acyl-carrierprotein- in the cytosol. 3-oxoacyl-[acyl-carrier-protein] reductase (n-C18:0) (EC 1.1.1.100), encoded by KMAKEL_15475 or KMAKEL_20910.
- R-3-Hydroxyoctadecanoyl-acyl-carrierprotein- -> H2O + trans-octadec-2-enoyl-[acyl-carrier protein] in the cytosol. 3-hydroxyacyl-[acyl-carrier-protein] dehydratase (n-C18:0) (EC 4.2.1.59, 4.2.1.58, 4.2.1.60, 4.2.1.61), encoded by KMAKEL_15490. KEGG R07764; MetaNetX MNXR94883.
- H+ + NADPH + 3-oxo-cis-vacc-11-enoyl-[acyl-carrier protein] <-> NADP + (R)-3-hydroxy-cis-vacc-11-enoyl-[acyl-carrier protein] in the cytosol. 3-oxoacyl-[acyl-carrier-protein] reductase (n-C18:1) (EC 1.1.1.100), encoded by KMAKEL_15475 or KMAKEL_20910.
- (R)-3-hydroxy-cis-vacc-11-enoyl-[acyl-carrier protein] -> H2O + trans-3-cis-11-vacceoyl-[acyl-carrier protein] in the cytosol. 3-hydroxyacyl-[acyl-carrier-protein] dehydratase (n-C18:1) (EC 4.2.1.59, 4.2.1.58, 4.2.1.60, 4.2.1.61), encoded by KMAKEL_15490.
- H+ + NADH + trans-3-cis-11-vacceoyl-[acyl-carrier protein] <-> NAD + Octadecenoyl-ACP in the cytosol. enoyl-[acyl-carrier-protein] reductase (NADH) (n-C18:1) (EC 1.3.1.9), encoded by KMAKEL_01520.
- H2O + Octadecanoyl-ACP -> H+ + ACP + ocdca in the cytosol. fatty-acyl-ACP hydrolase (EC 3.1.2.14), no gene assigned.

Genes: KMAKEL_03075, KMAKEL_01520, KMAKEL_20850, KMAKEL_15490, KMAKEL_15475, KMAKEL_20910, KMAKEL_15480, KMAKEL_19550, KMAKEL_19555, KMAKEL_13390, KMAKEL_16875, KMAKEL_19135